Methane metabolism in Escherichia coli 10 0869
Subsystem of AGORA2 Escherichia coli 10 0869, a genome-scale metabolic model of Escherichia coli 10 0869, version 2.01. It holds 5 reactions and 6 genes.

1. 6-phospho-3-hexuloisomerase (6P3HXI), EC 5.3.1.27
   D-arabino-6-Phospho-hex-3-ulose ⇌ D-Fructose 6-phosphate  (cytosol)
   Genes: WP_001149589.1 or BC20_RS04725
   MetaNetX MNXR85335

2. alpha,beta-Dihydroxyethyl-TPP:formaldehyde glycolaldehydetransferase (FALDGAT)
   alpha,beta-Dihydroxyethyl-ThDP + formaldehyde ⇌ glycerone + H+ + Thiamine diphosphate  (cytosol)
   Genes: WP_000006821.1

3. D-Xylulose-5-phosphate:formaldehyde glycolaldehydetransferase (X5PGAT)
   formaldehyde + D-xylulose 5-phosphate(2-) ⇌ glycerone + Glyceraldehyde 3-phosphate  (cytosol)
   Genes: WP_000006821.1

4. formaldehyde dehydrogenase (FALDH2), EC 1.1.1, 1.1.1.284
   hydroxymethylglutathione + NAD+ ⇌ S-formylglutathionate(1-) + H+ + NADH  (cytosol)
   Genes: BC20_RS22740 or WP_000842102.1
   MetaNetX MNXR2062

5. S-(hydroxymethyl)glutathione:NADP+ oxidoreductase (SHMGTyOX), EC 1.1.1.284
   S-(hydroxymethyl)glutathione(1-) + NADP+ ⇌ S-formylglutathionate(1-) + H+ + NADPH  (cytosol)
   Genes: WP_000646142.1 or (BC20_RS22740 or WP_000842102.1)
   MetaNetX MNXR8605

Genes: WP_001149589.1, BC20_RS04725, WP_000006821.1, BC20_RS22740, WP_000842102.1, WP_000646142.1